AGORA2 Mycobacterium abscessus 6G 0125 R: Pentose phosphate pathway
Organism: Mycobacterium abscessus 6G 0125 R
18 reactions and 16 genes.
Reactions are grouped by the subsystem they have in other AGORA2 strains.

1. Deoxyribokinase, EC 2.7.1.15
   ATP + 2-deoxy-D-ribose => 2-deoxy-D-ribose 5-phosphate(2-) + ADP + H+  (cytoplasm)
   Genes: HJ83_RS21290

2. 2-Deoxy-D-ribose-5-phosphate acetaldehyde-lyase, EC 4.1.2.4
   2-deoxy-D-ribose 5-phosphate(2-) <=> Acetaldehyde + Glyceraldehyde 3-phosphate  (cytoplasm)
   Genes: HJ83_RS09310

3. Transaldolase, EC 2.2.1.2
   Glyceraldehyde 3-phosphate + Sedoheptulose 7-phosphate <=> D-Erythrose 4-phosphate + D-Fructose 6-phosphate  (cytoplasm)
   Genes: 1001740.3.1823_41.peg

4. Sedoheptulose 1,7-bisphosphate D-glyceraldehyde-3-phosphate-lyase, EC 4.1.2.13
   Sedoheptulose 1,7-bisphosphate <=> Dihydroxyacetone phosphate + D-Erythrose 4-phosphate  (cytoplasm)
   Genes: HJ83_RS08430

5. Transketolase, EC 2.2.1.1
   D-Erythrose 4-phosphate + D-xylulose 5-phosphate(2-) <=> D-Fructose 6-phosphate + Glyceraldehyde 3-phosphate  (cytoplasm)
   Genes: 1001740.3.1822_42.peg

6. Transketolase, EC 2.2.1.1
   alpha-D-Ribose 5-phosphate + D-xylulose 5-phosphate(2-) <=> Glyceraldehyde 3-phosphate + Sedoheptulose 7-phosphate  (cytoplasm)
   Genes: 1001740.3.1822_42.peg

7. ATPSedoheptulose 7-phosphate 1-phosphotransferase, EC 2.7.1.11
   ATP + Sedoheptulose 7-phosphate => ADP + H+ + Sedoheptulose 1,7-bisphosphate  (cytoplasm)
   Genes: HJ83_RS12995

8. beta-D-Glucose-6-phosphateNADP+ 1-oxoreductase, EC 1.1.1.49
   beta-D-glucose 6-phosphate + NADP+ <=> 6-phospho-D-glucono-1,5-lactone + H+ + NADPH  (cytoplasm)
   Genes: 1001740.3.1824_46.peg

9. 6-Phosphogluconolactonase, EC 3.1.1.31
   6-phospho-D-glucono-1,5-lactone + H2O => 6-Phospho-D-gluconate + H+  (cytoplasm)
   Genes: 1001740.3.1826_31.peg

10. Phosphogluconate Dehydrogenase, EC 1.1.1.351, 1.1.1.44
   6-Phospho-D-gluconate + NADP+ => CO2 + NADPH + D-ribulose 5-phosphate(2-)  (cytoplasm)
   Genes: 1001740.3.1474_18.peg or 1001740.3.4071_18.peg

11. Ribulose 5-Phosphate 3-Epimerase, EC 5.1.3.1
   D-ribulose 5-phosphate(2-) <=> D-xylulose 5-phosphate(2-)  (cytoplasm)
   Genes: HJ83_RS15610

12. D-Xylulose 5-phosphate D-glyceraldehyde-3-phosphate-lyase, EC 4.1.2.22
   phosphate + D-xylulose 5-phosphate(2-) => Acetyl phosphate + Glyceraldehyde 3-phosphate + H2O  (cytoplasm)
   Genes: HJ83_RS17065

13. Ribose-5-Phosphate Isomerase, EC 5.3.1.6
   alpha-D-Ribose 5-phosphate <=> D-ribulose 5-phosphate(2-)  (cytoplasm)
   Genes: 1001740.3.631_40.peg

14. phosphogluconate dehydrogenase, NAD-dependent
   6-Phospho-D-gluconate + NAD+ => CO2 + NADH + D-ribulose 5-phosphate(2-)  (cytoplasm)
   Genes: 1001740.3.3988_19.peg

15. glucose 6-phosphate dehydrogenase
   D-Glucose 6-phosphate + NADP+ => 6-phospho-D-glucono-1,5-lactone + H+ + NADPH  (cytoplasm)
   Genes: 1001740.3.1824_46.peg

16. gluconokinase, EC 2.7.1.12
   ATP + D-gluconate => 6-Phospho-D-gluconate + ADP + H+  (cytoplasm)
   Genes: HJ83_RS11500

17. Ribokinase, EC 2.7.1.15
   ATP + D-ribose => ADP + H+ + alpha-D-Ribose 5-phosphate  (cytoplasm)
   Genes: HJ83_RS21290

18. Phosphoribosylpyrophosphate Synthetase, EC 2.7.6.1
   ATP + alpha-D-Ribose 5-phosphate <=> AMP + H+ + 5-Phospho-alpha-D-ribose 1-diphosphate  (cytoplasm)
   Genes: HJ83_RS23650